Result_Synechocystis_iJN678 (ankueken/SCC): Sterol biosynthesis
Organism: Synechocystis sp. PCC 6803
7 reactions and 6 genes.

1. 1-deoxy-D-xylulose 5-phosphate synthase, EC 2.2.1.7
   H+ + Pyruvate + Glyceraldehyde 3-phosphate => CO2 + 1-deoxy-D-xylulose 5-phosphate  (cytosol)
   Genes: sll1945

2. 1-deoxy-D-xylulose reductoisomerase, EC 1.1.1.267
   H+ + Nicotinamide adenine dinucleotide phosphate - reduced + 1-deoxy-D-xylulose 5-phosphate => Nicotinamide adenine dinucleotide phosphate + 2-C-methyl-D-erythritol 4-phosphate  (cytosol)
   Genes: sll0019

3. 2-C-methyl-D-erythritol 4-phosphate cytidylyltransferase, EC 2.7.7.60
   H+ + CTP + 2-C-methyl-D-erythritol 4-phosphate => Diphosphate + 4-(cytidine 5'-diphospho)-2-C-methyl-D-erythritol  (cytosol)
   Genes: slr0951

4. farnesyltranstransferase, EC 2.5.1.29
   Farnesyl diphosphate + Isopentenyl diphosphate => Diphosphate + Geranylgeranyl diphosphate  (cytosol)
   Genes: slr0739

5. geranyltranstransferase, EC 2.5.1.10
   Isopentenyl diphosphate + Geranyl diphosphate => Diphosphate + Farnesyl diphosphate  (cytosol)
   Genes: slr1255

6. isopentenyl-diphosphate D-isomerase, EC 5.3.3.2
   Isopentenyl diphosphate => Dimethylallyl diphosphate  (cytosol)
   Genes: sll1556

7. isopentenyl-diphosphate D-isomerase, EC 5.3.3.2
   Dimethylallyl diphosphate => Isopentenyl diphosphate  (cytosol)
   Genes: sll1556